174.80 (emmamglass/PATHGENN): Benzoate degradation
Organism: Leptospira borgpetersenii
5 reactions and 6 genes.
The model file names no subsystems; reactions are grouped by the subsystem or pathway that their identifiers have in BiGG, VMH, KEGG or MetaCyc, so a group may be only a fragment of its pathway.
The model names genes by KEGG entries, such as fad:CDH04_06500. These are probably homologs, not this organism's own genes.

1. 4-Carboxymuconolactone carboxy-lyase (rxn02483_c), EC 4.1.1.44
   4-Carboxymuconolactone + H+ -> 3-oxoadipate-enol-lactone + CO2  (cytosol)
   Genes: fad:CDH04_06500

2. 4-Carboxymethylbut-3-en-4-olide enol-lactonohydrolase (rxn02144_c), EC 3.1.1.24
   3-oxoadipate-enol-lactone + H2O <-> 3-Oxoadipate + H+  (cytosol)
   Genes: pmy:Pmen_1295

3. 3-hydroxypimeloyl-CoA:NAD+ oxidoreductase (rxn03617_c), EC 1.1.1.259
   3-Hydroxypimelyl-CoA + NAD <-> 3-Ketopimelyl-CoA + NADH + H+  (cytosol)
   Genes: vcp:H9L18_12175 or cbw:RR42_s3042

4. dicarboxylate 3oxoacyl-coa thiolase (c7:0) (rxn03866_c), EC 2.3.1.-
   CoA + 3-Ketopimelyl-CoA <-> Acetyl-CoA + Glutaryl-CoA  (cytosol)
   Genes: lbj:LBJ_1020

5. 2-Hydroxymuconate-Semialdehyde Formylhydrolase (rxn01896_c), EC 3.7.1.9
   2-Hydroxymuconic semialdehyde + H2O -> Formate + H+ + Oxopent-4-enoate  (cytosol)
   Genes: masw:AM586_18645

Genes: fad:CDH04_06500, vcp:H9L18_12175, cbw:RR42_s3042, pmy:Pmen_1295, masw:AM586_18645, lbj:LBJ_1020